One subsystem of Generated by homology with MetaCyc database (JunGeng/Microbiota-D3), a genome-scale metabolic model of Haemophilus parainfluenzae ATCC 33392: 8 reactions and 4 genes.

- Cis-Delta5-dodecenoyl-ACPs + Malonyl-acyl-carrierprotein- + H+ => 3-oxo-cis-D7-tetradecenoyl-ACPs + Acyl carrier protein + CO2 in the system. 3-oxo-cis-Delta7-tetradecenoyl-[acp] synthase (EC 2.3.1.179, 2.3.1.41), encoded by fabB [WP_005695877.1].
- 3-oxo-cis-D7-tetradecenoyl-ACPs + NADPH + H+ => 3-hydroxy-cis-D7-tetraecenoyl-ACPs + NADP+ in the system. 3-oxo-cis-Delta7-tetradecenoyl-[acp] reductase (EC 1.1.1.100), encoded by fabG [WP_005695317.1] or fabG [WP_005695321.1].
- 3-hydroxy-cis-D7-tetraecenoyl-ACPs => Trans-D2-cis-D7-tetradecenoyl-ACPs + H2O in the system. 3-hydroxy cis Delta7-tetradecenoyl-[acp] dehydratase (EC 4.2.1.59), encoded by fabZ [WP_005696774.1].
- NADH + H+ + Trans-D2-cis-D7-tetradecenoyl-ACPs => Cis-Delta7-tetradecenoyl-ACPs + NAD+ in the system. cis-Delta7-tetradecenoyl-[acp]:NAD+ oxidoreductase (EC 1.3.1.9), encoded by I6H57_RS02610 [WP_005698769.1].
- Cis-Delta7-tetradecenoyl-ACPs + Malonyl-acyl-carrierprotein- + H+ => 3-oxo-cis-D9-hexadecenoyl-ACPs + Acyl carrier protein + CO2 in the system. 3-oxo-cis-Delta9-hexadecenoyl-[acp] synthase (EC 2.3.1.179, 2.3.1.41), encoded by fabB [WP_005695877.1].
- 3-oxo-cis-D9-hexadecenoyl-ACPs + NADPH + H+ => 3-hydroxy-cis-D9-hexaecenoyl-ACPs + NADP+ in the system. 3-oxo-cis-Delta9-hexadecenoyl-[acp] reductase (EC 1.1.1.100), encoded by fabG [WP_005695317.1] or fabG [WP_005695321.1].
- 3-hydroxy-cis-D9-hexaecenoyl-ACPs => O-[S-(2E,9Z-hexadecadienoylpantetheine)-4'-phosphoryl]-L-serine residue + H2O in the system. 3-hydroxy cis Delta9-hexadecenoyl-[acp] dehydratase (EC 4.2.1.59), encoded by fabZ [WP_005696774.1].
- NADH + H+ + O-[S-(2E,9Z-hexadecadienoylpantetheine)-4'-phosphoryl]-L-serine residue => NAD+ + O-(S-9Z-hexadecenoylpantetheine-4'-phosphoryl)-L-serine residue in the system. palmitoleoyl-[acp]:NAD+ oxidoreductase (EC 1.3.1.9), encoded by I6H57_RS02610 [WP_005698769.1].

Genes: fabG, fabZ, I6H57_RS02610, fabB

Subsystem: palmitoleate biosynthesis I (from (5Z)-dodec-5-enoate)